EMBL GEMs Clostridium ventriculi 2789STDY5834858: Arginine and proline metabolism
Organism: Clostridium ventriculi 2789STDY5834858
15 reactions and 11 genes.
The model file names no subsystems; reactions are grouped by the subsystem or pathway that their identifiers have in BiGG, VMH, KEGG or MetaCyc, so a group may be only a fragment of its pathway.

1. 4-aminobutyrate transaminase, EC 2.6.1.19
   4-Aminobutanoate + 2-Oxoglutarate → L-Glutamate + Succinic semialdehyde  (cytosol)

2. Glutamate 5-kinase, EC 2.7.2.11
   ATP + L-Glutamate → ADP + L-Glutamate 5-phosphate  (cytosol)
   Genes: WP_055258848.1

3. Glutamate-5-semialdehyde dehydrogenase, EC 1.2.1.41
   L-Glutamate 5-phosphate + H+ + NADPH → L-Glutamate 5-semialdehyde + NADP+ + Phosphate  (cytosol)
   Genes: WP_055258846.1

4. L-glutamate 5-semialdehyde dehydratase (spontaneous)
   L-Glutamate 5-semialdehyde → 1-Pyrroline-5-carboxylate + H+ + H2O  (cytosol)
   Genes: none (spontaneous)

5. Pyrroline-5-carboxylate reductase, EC 1.5.1.2
   1-Pyrroline-5-carboxylate + 2 H+ + NADPH → NADP+ + L-Proline  (cytosol)
   Genes: WP_055259114.1

6. Pyrroline-5-carboxylate reductase(nadh), EC 1.5.99.8
   1-Pyrroline-5-carboxylate + 2 H+ + NADH → NAD+ + L-Proline  (cytosol)
   Genes: WP_055259114.1

7. Succinate-semialdehyde dehydrogenase (NAD), EC 1.2.1.24
   H2O + NAD+ + Succinic semialdehyde → 2 H+ + NADH + Succinate  (cytosol)
   Genes: WP_055258950.1

8. Succinate-semialdehyde dehydrogenase (NADP), EC 1.2.1.79
   H2O + NADP+ + Succinic semialdehyde → 2 H+ + NADPH + Succinate  (cytosol)
   Genes: WP_055258950.1

9. Adenosylmethionine decarboxylase, EC 4.1.1.50
   S-Adenosyl-L-methionine + H+ → S-Adenosylmethioninamine + CO2  (cytosol)
   Genes: WP_055258351.1

10. Spermidine synthase, EC 2.5.1.16
   S-Adenosylmethioninamine + Putrescine → 5-Methylthioadenosine + H+ + Spermidine  (cytosol)
   Genes: WP_055258352.1

11. Methylthioadenosine nucleosidase, EC 3.2.2.9
   5-Methylthioadenosine + H2O → 5-Methylthio-D-ribose + Adenine  (cytosol)
   Genes: WP_055260082.1

12. Arginine decarboxylase, EC 4.1.1.19
   L-Arginine + H+ → Agmatine + CO2  (cytosol)
   Genes: WP_055260190.1

13. Agmatinase, EC 3.5.3.11
   Agmatine + H2O → Putrescine + Urea  (cytosol)

14. Carbamoyl-phosphate synthase (glutamine-hydrolysing), EC 6.3.5.5
   2 ATP + L-Glutamine + H2O + Bicarbonate → 2 ADP + Carbamoyl phosphate + L-Glutamate + 2 H+ + Phosphate  (cytosol)
   Genes: WP_055258808.1 and WP_055258810.1

15. Ornithine Decarboxylase, EC 4.1.1.17
   H+ + Ornithine → CO2 + Putrescine  (cytosol)
   Genes: WP_055260131.1 or WP_055260190.1